ppGpp biosynthesis in an organism or community that the file does not name
Subsystem of GCA_003479805.1 (dienerlab/2026_strain_course), a genome-scale metabolic model of an organism or community that the file does not name. It holds 15 reactions and 1 gene.

- ATP + 2'-Deoxy-5-hydroxymethylcytidine-5'-diphosphate <-> ADP + 2'-Deoxy-5-hydroxymethylcytidine-5'-triphosphate in the cytosol. ATP:2'-deoxy-5-hydroxymethylcytidine-5'-diphosphate phosphotransferase (EC 2.7.4.6), no gene assigned.
- ATP + UDP <-> ADP + UTP in the cytosol. ATP:UDP phosphotransferase (EC 2.7.4.6), no gene assigned.
- ATP + GDP <-> ADP + GTP in the cytosol. ATP:GDP phosphotransferase (EC 2.7.4.6), no gene assigned.
- ATP + NDP <-> ADP + NTP in the cytosol. ATP:nucleoside-diphosphate phosphotransferase (EC 2.7.4.6), no gene assigned.
- ATP + GTP -> 2 H+ + AMP + Guanosine 5'-triphosphate,3'-diphosphate in the cytosol. ATP:GTP 3'-diphosphotransferase (EC 2.7.6.5), encoded by QUHV01000011_1_56.
- ATP + CDP <-> ADP + CTP in the cytosol. ATP:CDP phosphotransferase (EC 2.7.4.6), no gene assigned.
- ATP + IDP <-> ADP + ITP in the cytosol. ATP:IDP phosphotransferase (EC 2.7.4.6), no gene assigned.
- ATP + dADP <-> ADP + dATP in the cytosol. ATP:dADP phosphotransferase (EC 2.7.4.6), no gene assigned.
- ATP + dGDP <-> ADP + dGTP in the cytosol. ATP:dGDP phosphotransferase (EC 2.7.4.6), no gene assigned.
- ATP + dTDP <-> ADP + TTP in the cytosol. ATP:dTDP phosphotransferase (EC 2.7.4.6), no gene assigned.
- ATP + dCDP <-> ADP + dCTP in the cytosol. ATP:dCDP phosphotransferase (EC 2.7.4.6), no gene assigned.
- ATP + dUDP <-> ADP + dUTP in the cytosol. ATP:dUDP phosphotransferase (EC 2.7.4.6), no gene assigned.
- ATP + dIDP <-> ADP + dITP in the cytosol. ATP:dIDP phosphotransferase (EC 2.7.4.6), no gene assigned.
- ATP + GDP -> 2 H+ + AMP + Guanosine 3',5'-bis(diphosphate) in the cytosol. GDP diphosphokinase (EC 2.7.6.5), encoded by QUHV01000011_1_56.
- H2O + Guanosine 3',5'-bis(diphosphate) -> PPi + GDP in the cytosol. guanosine-3',5'-bis(diphosphate) 3'-diphosphohydrolase (EC 3.1.7.2), encoded by QUHV01000011_1_56.